One subsystem of Lactobacillus jensenii IM1 (Tjmoutinho/Lactobacillus), a genome-scale metabolic model of Lactobacillus jensenii IM1: 7 reactions and 5 genes.
The model file names no subsystems; reactions are grouped by the subsystem or pathway that their identifiers have in BiGG, VMH, KEGG or MetaCyc, so a group may be only a fragment of its pathway.

1. UDP-N-acetylmuramoyl-L-alanyl-D-glutamate:L-lysine gamma-ligase (ADP-forming), EC 6.3.2.7
   ATP + L-Lysine + UDP-N-acetylmuramoyl-L-alanyl-D-glutamate <=> ADP + Phosphate + H+ + UDP-N-acetylmuramoyl-L-alanyl-D-glutamyl-L-lysine  (cytosol)
   Genes: 1434656_._3_._peg_._1246

2. Undecaprenyl-diphosphate phosphohydrolase, EC 3.6.1.27
   H2O + Bactoprenyl diphosphate => Phosphate + 2 H+ + Undecaprenylphosphate  (cytosol)
   Genes: 1434656_._3_._peg_._1383

3. UDPMurAc(oyl-L-Ala-D-gamma-Glu-L-Lys-D-Ala-D-Ala):undecaprenyl-phosphate phospho-N-acetylmuramoyl-pentapeptide-transferase, EC 2.7.8.13
   Undecaprenylphosphate + UDPMurAc(oyl-L-Ala-D-gamma-Glu-L-Lys-D-Ala-D-Ala) <=> UMP + MurAc(oyl-L-Ala-D-gamma-Glu-L-Lys-D-Ala-D-Ala)-diphospho- undecaprenol  (cytosol)
   Genes: 1434656_._3_._peg_._710

4. UDP-N-acetylmuramoyl-L-alanyl-gamma-D-glutamyl-meso-2,6-diaminopimeloyl-D-alanyl-D-alanine:undecaprenyl-phosphate phospho-N-acetylmuramoyl-pentapeptide-transferase, EC 2.7.8.13
   Undecaprenylphosphate + UDP-N-acetylmuramoyl-L-alanyl-D-glutamyl-6-carboxy-L-lysyl-D-alanyl- D-alanine <=> UMP + Undecaprenyl-diphospho-N-acetylmuramoyl-L-alanyl-D-glutamyl-meso-2-6-diaminopimeloyl-D-alanyl-D-alanine  (cytosol)
   Genes: 1434656_._3_._peg_._710

5. UDP-N-acetyl-D-glucosamine:undecaprenyl-diphospho-N-acetylmuramoyl-L-alanyl-gamma-D-glutamyl-meso-2,6-diaminopimeloyl-D-alanyl-D-alanine 4-beta-N-acetylglucosaminlytransferase, EC 2.4.1.227
   UDP-N-acetylglucosamine + Undecaprenyl-diphospho-N-acetylmuramoyl-L-alanyl-D-glutamyl-meso-2-6-diaminopimeloyl-D-alanyl-D-alanine <=> UDP + Undecaprenyl-diphospho-N-acetylmuramoyl--N-acetylglucosamine-L-ala-D-glu-meso-2-6-diaminopimeloyl-D-ala-D-ala  (cytosol)
   Genes: 1434656_._3_._peg_._708

6. UDP-N-acetyl-D-glucosamine:N-acetyl-alpha-D-muramyl(oyl-L-Ala-gamma-D-Glu-L-Lys-D-Ala-D-Ala)-diphosphoundecaprenol 4-beta-N-acetylglucosaminlytransferase, EC 2.4.1.227
   UDP-N-acetylglucosamine + MurAc(oyl-L-Ala-D-gamma-Glu-L-Lys-D-Ala-D-Ala)-diphospho- undecaprenol <=> UDP + Undecaprenyl-diphospho-N-acetylmuramoyl-(N-acetylglucosamine)-L-alanyl-gamma-D-glutamyl-L-lysyl-D-alanyl-D-alanine  (cytosol)
   Genes: 1434656_._3_._peg_._708

7. Undecaprenyl-diphospho-N-acetylmuramoyl-(N-acetylglucosamine)-L-alanyl-gamma-D-glutamyl-L-lysyl-D-alanyl-D-alanine:ammonia ligase (ADP-forming), EC 6.3.5.-
   ATP + NH3 + Undecaprenyl-diphospho-N-acetylmuramoyl-(N-acetylglucosamine)-L-alanyl-gamma-D-glutamyl-L-lysyl-D-alanyl-D-alanine => ADP + Phosphate + H+ + Undecaprenyl-diphospho-N-acetylmuramoyl-(N-acetylglucosamine)-L-alanyl-D-isoglutaminyl-L-lysyl-D-alanyl-D-alanine  (cytosol)
   Genes: 1434656_._3_._peg_._1253

Genes: 1434656_._3_._peg_._708, 1434656_._3_._peg_._710, 1434656_._3_._peg_._1246, 1434656_._3_._peg_._1253, 1434656_._3_._peg_._1383

Subsystem: Peptidoglycan biosynthesis